Inositol phosphate metabolism in Dorea sp. 5-2
Subsystem of 1235798.0 (lanl/friendlyNets), a genome-scale metabolic model of Dorea sp. 5-2. It holds 6 reactions and 7 genes.
The model file names no subsystems; reactions are grouped by the subsystem or pathway that their identifiers have in BiGG, VMH, KEGG or MetaCyc, so a group may be only a fragment of its pathway.

reaction | equation | compartment | EC | gene rule | PMID
rxn00881_c0: 1D-myo-Inositol 1-phosphate phosphohydrolase | Inositol 1-phosphate + H2O → L-Inositol + Phosphate | cytosol | 3.1.3.25 | EOS77248.1 | -
rxn03023_c0: ATP:5-dehydro-2-deoxy-D-gluconate 6-phosphotransferase | 5-Dehydro-2-deoxy-D-gluconate + ATP → DKHP + ADP + H+ | cytosol | 2.7.1.92 | EOS79634.1 | -
rxn01176_c0: 2-Deoxy-5-keto-D-gluconic acid 6-phosphate Dihydroxyacetone phosphate-lyase | DKHP ⇌ 3-Oxopropanoate + Glycerone-phosphate | cytosol | 4.1.2.29 | EOS79623.1 | -
rxn12146_c0: 5-Deoxy-glucuranate isomerase | 5-Deoxy glucuronic acid ⇌ DKH | cytosol | 5.3.1.- | EOS79632.1 | -
rxn00882_c0: 1D-myo-Inositol 4-phosphate phosphohydrolase | Inositol 4-phosphate + H2O → Phosphate + L-Inositol | cytosol | 3.1.3.25 | EOS77248.1 | -
rxn02007_c0: 2,4,6/3,5-Pentahydroxycyclohexanone hydro-lyase | 2-Inosose → DKDI + H2O | cytosol | 4.2.1.44 | EOS73809.1 or EOS80794.1 or EOS80799.1 | -

Genes: EOS77248.1, EOS79634.1, EOS79623.1, EOS79632.1, EOS73809.1, EOS80794.1, EOS80799.1